SRR9206484.asm1 (Gibbons-Lab/2021_microbiome_course_data): Polyprenyl Metabolism
Organism: an organism or community that the file does not name
6 reactions and 4 genes.
The model file names no subsystems; reactions are grouped by the subsystem or pathway that their identifiers have in BiGG, VMH, KEGG or MetaCyc, so a group may be only a fragment of its pathway.

1. HMEDS
   2-C-methyl-D-erythritol 2,4-cyclodiphosphate + 2 Reduced ferredoxin -> 2 Oxidized ferredoxin + H2O + Hmbpp c  (cytosol)
   Genes: k141_81_10

2. HMEDR
   2 H+ + Hmbpp c + NADH -> H2O + Isopentenyl diphosphate + NAD+  (cytosol)
   Genes: k141_56_89

3. Decaprenyl synthase (DPPS), EC 2.5.1.91
   Farnesyl diphosphate + 7 Isopentenyl diphosphate -> All trans Decaprenyl diphosphate + 7 Diphosphate  (cytosol)
   Genes: k141_47_34 or k141_57_2

4. Undecaprenyl-diphosphate synthase (UDPDPS)
   All trans Decaprenyl diphosphate + Isopentenyl diphosphate + H+ -> Diphosphate + Undecaprenyl diphosphate  (cytosol)
   Genes: k141_47_34

5. IPDPUDCT
   Geranylgeranyl diphosphate + 7 Isopentenyl diphosphate + H+ -> 7 Diphosphate + Undecaprenyl diphosphate  (cytosol)
   Genes: k141_47_34

6. 2C-methyl-D-erythritol 2,4 cyclodiphosphate dehydratase (MECDPDH)
   2-C-methyl-D-erythritol 2,4-cyclodiphosphate + H+ -> 1-hydroxy-2-methyl-2-(E)-butenyl 4-diphosphate + H2O  (cytosol)
   Genes: k141_81_10